Pathway: mRNA surveillance pathway - Halobacterium sp. NMX12-1
KEGG pathway hanx03015
Organism: Halobacterium sp. NMX12-1 (Prokaryotes > Archaea > Methanobacteriota > Halobacterium)
The steps and any description are KEGG's general ones. This genome's genes are matched to them by orthology.
Only part of this genome's gene assignments is listed here.
Class: Genetic Information Processing > Translation

## Genes
- prf1 (ABSL23_03120): peptide chain release factor subunit 1 [K03265]
